KBase model GCF_000961095.1: Amino sugar and nucleotide sugar metabolism
Organism: Paenibacillus beijingensis
13 reactions and 22 genes.
The model file names no subsystems; reactions are grouped by the subsystem or pathway that their identifiers have in BiGG, VMH, KEGG or MetaCyc, so a group may be only a fragment of its pathway.

reaction | equation | compartment | EC | gene rule | PMID
CDPglucose 4,6-hydro-lyase | CDP-glucose => H2O + CDP-4-dehydro-6-deoxy-D-glucose | cytosol | 4.2.1.45 | VN24_RS05895 | -
N-Acetyl-D-glucosamine-6-phosphate amidohydrolase | H2O + N-Acetyl-D-glucosamine 6-phosphate <=> Acetate + D-Glucosamine phosphate | cytosol | 3.5.1.25 | VN24_RS15075 and VN24_RS11940 and VN24_RS17380 | -
D-glucosamine-6-phosphate aminohydrolase (ketol isomerizing) | H2O + D-Glucosamine phosphate => NH3 + D-fructose-6-phosphate | cytosol | 3.5.99.6 | (VN24_RS22930 and VN24_RS11945 and VN24_RS17385) or VN24_RS15070 | -
D-Glucosamine 1-phosphate 1,6-phosphomutase | D-Glucosamine1-phosphate <=> D-Glucosamine phosphate | cytosol | 5.4.2.10 | VN24_RS12960 | -
N-Acetyl-D-glucosamine 6-phosphate 2-epimerase | N-Acetyl-D-glucosamine 6-phosphate <=> N-Acetylmannosamine 6-phosphate | cytosol | 5.1.3.9 | VN24_RS06615 and VN24_RS04975 | -
UDP-N-acetylmuramate:NADP+ oxidoreductase | NADP + UDP-MurNAc <=> NADPH + H+ + UDP-N-acetylglucosamine enolpyruvate | cytosol | 1.1.1.158, 1.3.1.98 | VN24_RS19595 | -
Phosphoenolpyruvate:UDP-N-acetyl-D-glucosamine 1-carboxyvinyl-transferase | UDP-N-acetylglucosamine + Phosphoenolpyruvate <=> Phosphate + UDP-N-acetylglucosamine enolpyruvate | cytosol | 2.5.1.7 | VN24_RS10925 and VN24_RS19600 and VN24_RS08175 | -
chitobiose N-acetylglucosaminohydrolase | H2O + Chitobiose => 2 N-Acetyl-D-glucosamine | cytosol | 3.2.1.52 | VN24_RS14675 | -
Acetyl-CoA:D-glucosamine-1-phosphate N-acetyltransferase | Acetyl-CoA + D-Glucosamine1-phosphate => CoA + H+ + N-Acetyl-D-glucosamine1-phosphate | cytosol | 2.3.1.157 | VN24_RS10385 | -
UTP:N-acetyl-alpha-D-glucosamine-1-phosphate uridylyltransferase | UTP + N-Acetyl-D-glucosamine1-phosphate <=> PPi + UDP-N-acetylglucosamine | cytosol | 2.7.7.23 | VN24_RS10385 | -
UDP-N-acetyl-D-glucosamine 2-epimerase | H2O + UDP-N-acetylglucosamine => UDP + N-Acetyl-D-mannosamine | cytosol | 3.2.1.183, 5.1.3.14 | VN24_RS08280 | -
UDP-N-acetyl-D-glucosamine 4-epimerase | UDP-N-acetylglucosamine <=> UDP-N-acetyl-D-galactosamine | cytosol | 5.1.3.2, 5.1.3.7 | VN24_RS05905 and VN24_RS11430 and VN24_RS22010 and VN24_RS15285 | -
UDP-N-acetyl-D-glucosamine 2-epimerase | UDP-N-acetylglucosamine <=> UDP-N-acetyl-D-mannosamine | cytosol | 5.1.3.14 | VN24_RS08280 | -

Genes: VN24_RS05895, VN24_RS08280, VN24_RS05905, VN24_RS11430, VN24_RS22010, VN24_RS15285, VN24_RS15075, VN24_RS11940, VN24_RS17380, VN24_RS22930, VN24_RS11945, VN24_RS17385, VN24_RS15070, VN24_RS06615, VN24_RS04975, VN24_RS19595, VN24_RS10925, VN24_RS19600, VN24_RS08175, VN24_RS14675, VN24_RS10385, VN24_RS12960